One subsystem of SRR9222354.asm1 (Gibbons-Lab/2021_microbiome_course_data), a genome-scale metabolic model of an organism or community that the file does not name: 121 reactions and 60 genes.
The model file names no subsystems; reactions are grouped by the subsystem or pathway that their identifiers have in BiGG, VMH, KEGG or MetaCyc, so a group may be only a fragment of its pathway.

reaction | equation | compartment | EC | gene rule | PMID
2',3'-cyclic-nucleotide phosphodiesterase (UMP) (periplasm) | 2',3'-Cyclic UMP + H2O → 3 UMP + H+ | periplasm | 3.1.4.16 | k79_71_92 | -
3'-nucleotidase (UMP) (periplasm) | 3 UMP + H2O → Phosphate + Uridine | periplasm | 3.1.3.6 | k79_110_72 or k79_71_92 | -
2',3'-cyclic-nucleotide phosphodiesterase (CMP) (periplasm) | 2',3'-Cyclic CMP + H2O → 3 CMP + H+ | periplasm | 3.1.4.16 | k79_71_92 | -
3'-nucleotidase (CMP) (periplasm) | 3 CMP + H2O → Cytidine + Phosphate | periplasm | 3.1.3.6 | k79_110_72 or k79_19_45 or k79_71_92 | -
2',3'-cyclic-nucleotide phosphodiesterase (AMP) (periplasm) | 2',3'-Cyclic AMP + H2O → 3 AMP + H+ | periplasm | 3.1.4.16 | k79_71_92 | -
3'-nucleotidase (AMP) (periplasm) | 3 AMP + H2O → Adenosine + Phosphate | periplasm | 3.1.3.6 | k79_110_72 or k79_19_45 or k79_71_92 | -
2',3'-cyclic-nucleotide phosphodiesterase (GMP) (periplasm) | 2',3'-Cyclic GMP + H2O → Guanosine 3 phosphate + H+ | periplasm | 3.1.4.16 | k79_71_92 | -
3'-nucleotidase (GMP) (periplasm) | Guanosine 3 phosphate + H2O → Guanosine + Phosphate | periplasm | 3.1.3.6 | k79_110_72 or k79_71_92 | -
Adenylate kinase | AMP + ATP ⇌ 2 ADP | cytosol | 2.7.4.3 | k79_93_56 | -
Adentylate kinase (GTP) | AMP + GTP ⇌ ADP + GDP | cytosol | 2.7.4.10, 2.7.4.4 | k79_67_10 or k79_93_56 | -
Adenylate cyclase | ATP → CAMP + Diphosphate | cytosol | 4.6.1.1 | k79_116_67 | -
3',5'-cyclic-nucleotide phosphodiesterase | CAMP + H2O → AMP + H+ | cytosol | 3.1.4.17, 3.1.4.53 | k79_39_61 or k79_83_25 | -
ADPribose diphosphatase | ADPribose + H2O → AMP + 2 H+ + Alpha-D-Ribose 5-phosphate | cytosol | 3.6.1.13 | k79_41_75 or k79_71_55 or k79_93_81 | -
Ap4A synthetase | 2 ATP + H+ → P1,P4-Bis(5'-adenosyl) tetraphosphate + Diphosphate | cytosol | 2.7.7 | k79_62_18 | -
Ap4A hydrolase | P1,P4-Bis(5'-adenosyl) tetraphosphate + H2O → 2 ADP + 2 H+ | cytosol | 3.6.1.41 | - | -
ATP amine hydrolysis (spontaneous) | ATP + H2O + H+ → ITP + Ammonium | cytosol | 3.5.4.17, 3.5.4.18 | none (spontaneous) | -
Adentylate kinase (ITP) | AMP + ITP ⇌ ADP + IDP | cytosol | - | k79_93_56 | -
Nucleoside-triphosphatase (ITP) | H2O + ITP → H+ + IDP + Phosphate | cytosol | 3.6.1.5 | k79_110_5 | -
Nucleoside triphosphate pyrophosphorylase (itp) | H2O + ITP → H+ + IMP + Diphosphate | cytosol | 3.6.1.-, 3.6.1.8, 3.6.1.9 | k79_113_12 | -
5'-nucleotidase (IMP) | H2O + IMP → Inosine + Phosphate | cytosol | 3.1.3.5, 3.1.3.99 | k79_19_45 or k79_67_118 or k79_7_11 | -
Purine-nucleoside phosphorylase (Inosine) | Inosine + Phosphate ⇌ Hypoxanthine + Alpha-D-Ribose 1-phosphate | cytosol | 2.4.2.1, 2.4.2.15 | k79_67_61 | -
Hypoxanthine phosphoribosyltransferase (Hypoxanthine) | Hypoxanthine + 5-Phospho-alpha-D-ribose 1-diphosphate → IMP + Diphosphate | cytosol | 2.4.2.8 | k79_20_2 or k79_93_97 | -
Purine-nucleoside phosphorylase (Deoxyinosine) | Deoxyinosine + Phosphate ⇌ 2-Deoxy-D-ribose 1-phosphate + Hypoxanthine | cytosol | 2.4.2.1, 2.4.2.4 | k79_67_61 | -
Deoxyuridine phosphorylase | Deoxyuridine + Phosphate ⇌ 2-Deoxy-D-ribose 1-phosphate + Uracil | cytosol | 2.4.2.1, 2.4.2.2, 2.4.2.3, 2.4.2.4 | k79_67_48 or k79_67_61 | -
Purine-nucleoside phosphorylase (Deoxyadenosine) | Deoxyadenosine + Phosphate ⇌ 2-Deoxy-D-ribose 1-phosphate + Adenine | cytosol | 2.4.2.1 | k79_67_61 | -
Purine-nucleoside phosphorylase (Deoxyguanosine) | Deoxyguanosine + Phosphate ⇌ 2-Deoxy-D-ribose 1-phosphate + Guanine | cytosol | 2.4.2.1, 2.4.2.4 | k79_67_61 | -
Thymidine phosphorylase | Phosphate + Thymidine ⇌ 2-Deoxy-D-ribose 1-phosphate + Thymine | cytosol | 2.4.2.2, 2.4.2.4 | k79_67_48 | -
Guanine deaminase | Guanine + H2O + H+ → Ammonium + Xanthine | cytosol | 3.5.4.3 | k79_32_27 or k79_41_7 or k79_55_8 | -
Purine-nucleoside phosphorylase (Xanthosine) | Phosphate + Xanthosine ⇌ Alpha-D-Ribose 1-phosphate + Xanthine | cytosol | 2.4.2.-, 2.4.2.1 | k79_67_61 | -
Purine-nucleoside phosphorylase (Adenosine) | Adenosine + Phosphate ⇌ Adenine + Alpha-D-Ribose 1-phosphate | cytosol | 2.4.2.1 | k79_67_61 | -
Adenine deaminase | Adenine + H2O + H+ → Hypoxanthine + Ammonium | cytosol | 3.5.4.2 | k79_32_26 or k79_76_34 | -
Adenine phosphoribosyltransferase | Adenine + 5-Phospho-alpha-D-ribose 1-diphosphate → AMP + Diphosphate | cytosol | 2.4.2.7, 2.4.2.8 | k79_112_6 or k79_20_2 or k79_39_37 or k79_67_92 | -
Purine-nucleoside phosphorylase (Guanosine) | Guanosine + Phosphate ⇌ Guanine + Alpha-D-Ribose 1-phosphate | cytosol | 2.4.2.1, 2.4.2.15 | k79_67_61 | -
Guanine phosphoribosyltransferase | Guanine + 5-Phospho-alpha-D-ribose 1-diphosphate → GMP + Diphosphate | cytosol | 2.4.2.22, 2.4.2.7, 2.4.2.8 | k79_20_2 or k79_39_37 or k79_67_92 or k79_93_97 | -
Guanylate kinase (GMP:ATP) | ATP + GMP ⇌ ADP + GDP | cytosol | 2.7.4.8 | k79_67_10 | -
5'-nucleotidase (GMP) | GMP + H2O → Guanosine + Phosphate | cytosol | 3.1.3.5 | k79_19_45 or k79_71_92 or k79_7_11 | -
Pyrimidine-nucleoside phosphorylase (uracil) | Phosphate + Uridine ⇌ Alpha-D-Ribose 1-phosphate + Uracil | cytosol | 2.4.2.2, 2.4.2.3 | k79_67_48 | -
Uracil phosphoribosyltransferase | 5-Phospho-alpha-D-ribose 1-diphosphate + Uracil → Diphosphate + UMP | cytosol | 2.4.2.9 | k79_100_6 or k79_93_97 | -
5'-nucleotidase (UMP) | H2O + UMP → Phosphate + Uridine | cytosol | 3.1.3.5 | k79_19_45 or k79_71_92 or k79_7_11 | -
Uridine kinase  ATPUridine | ATP + Uridine → ADP + H+ + UMP | cytosol | 2.7.1.213, 2.7.1.48 | k79_30_14 | -
UMP kinase | ATP + UMP ⇌ ADP + UDP | cytosol | 2.7.4.14, 2.7.4.22, 2.7.4.4 | k79_3_15 or k79_67_30 or (k79_3_15 and k79_67_30) | -
Uridine kinase (GTP:Uridine) | GTP + Uridine → GDP + H+ + UMP | cytosol | 2.7.1.48 | k79_30_14 | -
Xanthine phosphoribosyltransferase | 5-Phospho-alpha-D-ribose 1-diphosphate + Xanthine → Diphosphate + Xanthosine 5'-phosphate | cytosol | 2.4.2.22, 2.4.2.8 | k79_112_6 or k79_20_2 or k79_93_97 | -
5'-nucleotidase (XMP) | H2O + Xanthosine 5'-phosphate → Phosphate + Xanthosine | cytosol | 3.1.3.5 | k79_19_45 or k79_71_92 or k79_7_11 | -
Cytosine deaminase | Cytosine + H2O + H+ → Ammonium + Uracil | cytosol | 3.5.4.1 | k79_55_8 | -
Cytidylate kinase (CMP) | ATP + CMP ⇌ ADP + CDP | cytosol | 2.7.4.14, 2.7.4.25 | k79_67_30 | -
Nucleoside-diphosphate kinase (ATP:CDP) | ATP + CDP ⇌ ADP + CTP | cytosol | 2.7.4.6 | k79_91_83 or k79_93_56 | -
Nucleoside-triphosphatase (CTP) | CTP + H2O → CDP + H+ + Phosphate | cytosol | 3.6.1.15, 3.6.1.5 | k79_110_5 or k79_113_13 | -
Pyruvate kinase(4) | CDP + H+ + Phosphoenolpyruvate → CTP + Pyruvate | cytosol | 2.7.1.40 | k79_91_83 | -
Nucleoside triphosphate pyrophosphorylase (ctp) | CTP + H2O → CMP + H+ + Diphosphate | cytosol | 3.6.1.65, 3.6.1.8, 3.6.1.9 | k79_41_75 | -
Ribonucleoside triphosphate reductase  CTP | CTP + Reduced thioredoxin → DCTP + H2O + Oxidized thioredoxin | cytosol | 1.17.4.2 | k79_32_87 or k79_90_9 or k79_93_166 or (k79_32_87 and k79_32_94) | -
DCTP deaminase | DCTP + H2O + H+ → DUTP + Ammonium | cytosol | 3.5.4.13 | k79_55_8 | -
DUTP diphosphatase | DUTP + H2O → DUMP + H+ + Diphosphate | cytosol | 3.6.1.-, 3.6.1.23, 3.6.1.9 | k79_41_75 | -
5'-nucleotidase (dUMP) | DUMP + H2O → Deoxyuridine + Phosphate | cytosol | 3.1.3.5, 3.1.3.89 | k79_19_45 or k79_71_92 | -
Deoxyuridine kinase (ATP:Deoxyuridine) | ATP + Deoxyuridine → ADP + DUMP + H+ | cytosol | 2.7.1.145, 2.7.1.21 | k79_39_64 | -
Thymidylate synthase | DUMP + 5,10-Methylenetetrahydrofolate → 7,8-Dihydrofolate + DTMP | cytosol | 2.1.1.45 | k79_67_54 | -
DTMP kinase | ATP + DTMP ⇌ ADP + DTDP | cytosol | 2.7.4.12, 2.7.4.13, 2.7.4.9 | k79_46_10 | -
Nucleoside-diphosphate kinase (ATP:dTDP) | ATP + DTDP ⇌ ADP + DTTP | cytosol | 2.7.4.6 | k79_93_56 | -
Nucleoside triphosphate pyrophosphorylase (dttp) | DTTP + H2O → DTMP + H+ + Diphosphate | cytosol | 3.6.1.19, 3.6.1.9 | k79_112_59 or k79_41_75 | -
5'-nucleotidase (dTMP) | DTMP + H2O → Phosphate + Thymidine | cytosol | 3.1.3.35, 3.1.3.5, 3.1.3.89 | k79_19_45 or k79_71_92 | -
Thymidine kinase (ATP:thymidine) | ATP + Thymidine → ADP + DTMP + H+ | cytosol | 2.7.1.145, 2.7.1.21 | k79_39_64 | -
Uridylate kinase (dUMP) | ATP + DUMP ⇌ ADP + DUDP | cytosol | 2.7.4.13, 2.7.4.4, 2.7.4.9 | k79_3_15 or k79_46_10 or k79_67_30 | -
Nucleoside-diphosphate kinase (ATP:dUDP) | ATP + DUDP ⇌ ADP + DUTP | cytosol | 2.7.4.6 | k79_93_56 | -
Nucleoside-diphosphate kinase (ATP:dCDP) | ATP + DCDP ⇌ ADP + DCTP | cytosol | 2.7.4.6 | k79_93_56 | -
Nucleoside triphosphate pyrophosphorylase (dctp) | DCTP + H2O → DCMP + H+ + Diphosphate | cytosol | 3.6.1.12, 3.6.1.65, 3.6.1.9 | k79_41_75 | -
Cytidylate kinase (dCMP) | ATP + DCMP ⇌ ADP + DCDP | cytosol | 2.7.4.13, 2.7.4.14, 2.7.4.25 | k79_67_30 | -
5'-nucleotidase (dCMP) | DCMP + H2O → Deoxycytidine + Phosphate | cytosol | 3.1.3.5, 3.1.3.89 | k79_19_45 or k79_71_92 | -
Deoxycytidine deaminase | Deoxycytidine + H2O + H+ → Deoxyuridine + Ammonium | cytosol | 3.5.4.5 | k79_113_55 or k79_55_8 | -
Ribonucleoside-triphosphate reductase (CTP) (flavodoxin) | CTP + Flavodoxin (reduced) - obsolete → DCTP + Flavodoxin (oxidized) - obsolete + H2O | cytosol | - | k79_32_87 or (k79_32_87 and k79_32_94) | -
Ribonucleoside-diphosphate reductase (CDP) | CDP + Reduced thioredoxin → DCDP + H2O + Oxidized thioredoxin | cytosol | 1.17.4.1 | k79_3_11 or k79_90_9 or k79_93_166 or (k79_3_11 and k79_3_12) or (k79_3_11 and k79_90_9) or (k79_3_11 and k79_93_166) | -
Ribonucleoside-diphosphate reductase (CDP) (glutaredoxin) | CDP + Glutaredoxin (reduced) → DCDP + Glutaredoxin (oxidized) + H2O | cytosol | - | k79_3_11 or (k79_3_11 and k79_3_12) | -
Deoxyadenylate kinase | ATP + DAMP ⇌ ADP + DADP | cytosol | 2.7.4.11, 2.7.4.13, 2.7.4.3 | k79_93_56 | -
Nucleoside-diphosphate kinase (ATP:dADP) | ATP + DADP ⇌ ADP + DATP | cytosol | 2.7.4.6 | k79_93_56 | -
DATP amine hydrolysis (spontaneous) | DATP + H2O + H+ → DITP(4-) + Ammonium | cytosol | - | none (spontaneous) | -
Nucleoside triphosphate pyrophosphorylase (ditp) | DITP(4-) + H2O → DIMP C10H12N4O7P + H+ + Diphosphate | cytosol | 3.6.1.-, 3.6.1.66 | k79_113_12 | -
5'-nucleotidase (dIMP) | DIMP C10H12N4O7P + H2O → Deoxyinosine + Phosphate | cytosol | - | k79_19_45 | -
Diguanylate cyclase | 2 GTP → Cyclic diguanosine monophosphate + 2 Diphosphate | cytosol | - | k79_112_10 or k79_113_122 or k79_39_61 or k79_59_21 or k79_62_3 or k79_62_8 or k79_73_14 | -
GTP diphosphohydrolase | GTP + 2 H2O → GMP + 2 H+ + 2 Phosphate | cytosol | 3.6.1.5 | k79_67_91 | -
GTP amine hydrolysis (spontaneous) | GTP + H2O + H+ → Ammonium + XTP | cytosol | - | none (spontaneous) | -
Nucleoside triphosphate pyrophosphorylase (xtp) | H2O + XTP → H+ + Diphosphate + Xanthosine 5'-phosphate | cytosol | 3.6.1.-, 3.6.1.66 | k79_113_12 | -
Guanylate cyclase | GTP → 3',5'-Cyclic GMP + Diphosphate | cytosol | 4.6.1.1, 4.6.1.2 | k79_113_122 or k79_39_61 or k79_59_21 or k79_73_14 | -
3',5'-cyclic-nucleotide phosphodiesterase | 3',5'-Cyclic GMP + H2O → GMP + H+ | cytosol | 3.1.4.17, 3.1.4.35 | k79_112_67 or k79_39_61 or k79_62_31 or k79_83_25 | -
Linear diguanylate phosphodiesterase | 5-Phosphoguanylyl(3->5)guanosine + H2O → 2 GMP + H+ | cytosol | - | k79_39_61 | -
Nucleoside-diphosphate kinase (ATP:GDP) | ATP + GDP ⇌ ADP + GTP | cytosol | 2.7.4.6 | k79_91_83 or k79_93_56 | -
Nucleoside-diphosphate kinase (ATP:UDP) | ATP + UDP ⇌ ADP + UTP | cytosol | 2.7.4.6 | k79_93_56 | -
Nucleoside triphosphate pyrophosphorylase (utp) | H2O + UTP → H+ + Diphosphate + UMP | cytosol | 3.6.1.8, 3.6.1.9 | k79_112_59 | -
Ribonucleoside triphosphate reductase  UTP | Reduced thioredoxin + UTP → DUTP + H2O + Oxidized thioredoxin | cytosol | 1.17.4.2 | k79_32_87 or k79_90_9 or k79_93_166 or (k79_32_87 and k79_32_94) | -
Ribonucleoside-triphosphate reductase (UTP) (flavodoxin) | Flavodoxin (reduced) - obsolete + UTP → DUTP + Flavodoxin (oxidized) - obsolete + H2O | cytosol | - | k79_32_87 or (k79_32_87 and k79_32_94) | -
Nicotinate-nucleotide adenylyltransferase | ATP + H+ + Nicotinate D-ribonucleotide ⇌ Deamino-NAD+ + Diphosphate | cytosol | 2.7.7.1, 2.7.7.18 | k79_30_11 | -
5'-nucleotidase (dUMP) | DUMP + H2O → Deoxyuridine + Phosphate | periplasm | 3.1.3.5, 3.1.3.89 | k79_71_92 | -
5'-nucleotidase (UMP) | H2O + UMP → Phosphate + Uridine | periplasm | 3.1.3.5 | k79_110_72 or k79_71_92 | -
5'-nucleotidase (dCMP) | DCMP + H2O → Deoxycytidine + Phosphate | periplasm | 3.1.3.5, 3.1.3.89 | k79_71_92 | -
5'-nucleotidase (CMP) | CMP + H2O → Cytidine + Phosphate | cytosol | 3.1.3.5, 3.1.3.91 | k79_19_45 or k79_71_92 or k79_7_11 | -
Cytidine deaminase | Cytidine + H2O + H+ → Ammonium + Uridine | cytosol | 3.5.4.5 | k79_113_55 | -
ATP:cytidine 5'-phosphotransferase | ATP + Cytidine → ADP + CMP + H+ | cytosol | 2.7.1.213, 2.7.1.48 | k79_30_14 | -
Cytidine kinase (GTP) | Cytidine + GTP → CMP + GDP + H+ | cytosol | 2.7.1.213, 2.7.1.48 | k79_30_14 | -
5'-nucleotidase (dTMP) | DTMP + H2O → Phosphate + Thymidine | periplasm | 3.1.3.35, 3.1.3.5, 3.1.3.89 | k79_71_92 | -
5'-nucleotidase (dAMP) | DAMP + H2O → Deoxyadenosine + Phosphate | cytosol | 3.1.3.5, 3.1.3.89 | k79_19_45 or k79_71_92 or k79_7_11 | -
Deoxyadenosine deaminase | Deoxyadenosine + H2O + H+ → Deoxyinosine + Ammonium | cytosol | 3.5.4.4 | k79_55_8 | -
5'-nucleotidase (dAMP) | DAMP + H2O → Deoxyadenosine + Phosphate | periplasm | 3.1.3.5, 3.1.3.89 | k79_71_92 | -
5'-nucleotidase (AMP) | AMP + H2O → Adenosine + Phosphate | cytosol | 3.1.3.5 | k79_19_45 or k79_67_118 or k79_71_92 or k79_7_11 | -
Adenosine deaminase | Adenosine + H2O + H+ → Inosine + Ammonium | cytosol | 3.5.4.4 | k79_32_27 or k79_55_8 | -
Adenosine kinase | Adenosine + ATP → ADP + AMP + H+ | cytosol | 2.7.1.20, 2.7.1.74 | k79_55_5 or k79_93_56 | -
Nucleoside-triphosphatase (GTP) | GTP + H2O → GDP + H+ + Phosphate | cytosol | 3.6.1.15, 3.6.1.5, 3.6.5.1, 3.6.5.2, 3.6.5.3, 3.6.5.4, 3.6.5.5, 3.6.5.6 | k79_110_5 or k79_113_20 or k79_62_35 or k79_93_32 or (k79_113_12 and k79_93_32 and k79_93_33) | -
Nucleoside triphosphate pyrophosphorylase (gtp) | GTP + H2O → GMP + H+ + Diphosphate | cytosol | 3.6.1.-, 3.6.1.8, 3.6.1.9 | k79_3_11 or k79_41_75 | -
Pyruvate kinase(2) | H+ + Phosphoenolpyruvate + UDP → Pyruvate + UTP | cytosol | 2.7.1.40 | k79_91_83 | -
Pyruvate kinase(3) | GDP + H+ + Phosphoenolpyruvate → GTP + Pyruvate | cytosol | 2.7.1.40 | k79_91_83 | -
Ribonucleoside-diphosphate reductase (ADP) | ADP + Reduced thioredoxin → DADP + H2O + Oxidized thioredoxin | cytosol | 1.17.4.1 | k79_3_11 or k79_90_9 or k79_93_166 or (k79_3_11 and k79_3_12) or (k79_3_11 and k79_90_9) or (k79_3_11 and k79_93_166) | -
Ribonucleoside-diphosphate reductase (ADP) (glutaredoxin) | ADP + Glutaredoxin (reduced) → DADP + Glutaredoxin (oxidized) + H2O | cytosol | - | k79_3_11 or (k79_3_11 and k79_3_12) | -
Ribonucleoside-diphosphate reductase (GDP) | GDP + Reduced thioredoxin → DGDP + H2O + Oxidized thioredoxin | cytosol | 1.17.4.1 | k79_3_11 or k79_90_9 or k79_93_166 or (k79_3_11 and k79_3_12) or (k79_3_11 and k79_90_9) or (k79_3_11 and k79_93_166) | -
Deoxyguanylate kinase (dGMP:ATP) | ATP + DGMP ⇌ ADP + DGDP | cytosol | 2.7.4.12, 2.7.4.13, 2.7.4.8 | k79_67_10 | -
Nucleoside-diphosphate kinase (ATP:dGDP) | ATP + DGDP ⇌ ADP + DGTP | cytosol | 2.7.4.6 | k79_93_56 | -
Nucleoside triphosphate pyrophosphorylase (dgtp) | DGTP + H2O → DGMP + H+ + Diphosphate | cytosol | 3.6.1.-, 3.6.1.19, 3.6.1.9 | k79_41_75 | -
5'-nucleotidase (dGMP) | DGMP + H2O → Deoxyguanosine + Phosphate | cytosol | 3.1.3.5, 3.1.3.89 | k79_19_45 or k79_71_92 or k79_7_11 | -
Ribonucleoside-diphosphate reductase (GDP) (glutaredoxin) | GDP + Glutaredoxin (reduced) → DGDP + Glutaredoxin (oxidized) + H2O | cytosol | - | k79_3_11 or (k79_3_11 and k79_3_12) | -
Ribonucleoside-diphosphate reductase (UDP) | Reduced thioredoxin + UDP → DUDP + H2O + Oxidized thioredoxin | cytosol | 1.17.4.1 | k79_3_11 or k79_90_9 or k79_93_166 or (k79_3_11 and k79_3_12) or (k79_3_11 and k79_90_9) or (k79_3_11 and k79_93_166) | -
Ribonucleoside-diphosphate reductase (UDP) (glutaredoxin) | Glutaredoxin (reduced) + UDP → DUDP + Glutaredoxin (oxidized) + H2O | cytosol | - | k79_3_11 or (k79_3_11 and k79_3_12) | -
Ribonucleoside triphosphate reductase  ATP | ATP + Reduced thioredoxin → DATP + H2O + Oxidized thioredoxin | cytosol | 1.17.4.2 | k79_32_87 or k79_90_9 or k79_93_166 or (k79_32_87 and k79_32_94) | -
Ribonucleoside-triphosphate reductase (ATP) (flavodoxin) | ATP + Flavodoxin (reduced) - obsolete → DATP + Flavodoxin (oxidized) - obsolete + H2O | cytosol | - | k79_32_87 or (k79_32_87 and k79_32_94) | -
Ribonucleoside triphosphate reductase  GTP | GTP + Reduced thioredoxin → DGTP + H2O + Oxidized thioredoxin | cytosol | 1.17.4.2 | k79_32_87 or k79_90_9 or k79_93_166 or (k79_32_87 and k79_32_94) | -
Ribonucleoside-triphosphate reductase (GTP) (flavodoxin) | Flavodoxin (reduced) - obsolete + GTP → DGTP + Flavodoxin (oxidized) - obsolete + H2O | cytosol | - | k79_32_87 or (k79_32_87 and k79_32_94) | -

Subsystem: Nucleotide Salvage Pathway